One subsystem of blankName (saracardoso/Metabolic_Models), a genome-scale metabolic model of Homo sapiens: 4034 reactions and 586 genes (part 15 of 20).

- H+ [extracellular] + Glycyl-Lysyl-Cysteine [extracellular] → H+ [cytosol] + Glycyl-Lysyl-Cysteine [cytosol]. Transport of GlyLysCys, Extracellular, encoded by SLC15A1 or SLC15A2. Closed in the default model.
- H+ [extracellular] + Glycyl-Lysyl-Phenylalanine [extracellular] → H+ [cytosol] + Glycyl-Lysyl-Phenylalanine [cytosol]. Transport of GlyLysPhe, Extracellular, encoded by SLC15A1 or SLC15A2. Closed in the default model.
- H+ [extracellular] + Glycyl-Tyrosyl-Lysine [extracellular] → H+ [cytosol] + Glycyl-Tyrosyl-Lysine [cytosol]. Transport of GlytyrLys, Extracellular, encoded by SLC15A1 or SLC15A2. Closed in the default model.
- H+ [extracellular] + Glycyl-Valyl-Histidine [extracellular] → H+ [cytosol] + Glycyl-Valyl-Histidine [cytosol]. Transport of GlyValHis, Extracellular, encoded by SLC15A1 or SLC15A2. Closed in the default model.
- H+ [extracellular] + Histidyl-Arginyl-Cysteine [extracellular] → H+ [cytosol] + Histidyl-Arginyl-Cysteine [cytosol]. Transport of HisArgCys, Extracellular, encoded by SLC15A1 or SLC15A2. Closed in the default model.
- H+ [extracellular] + Histidyl-Arginyl-Serine [extracellular] → H+ [cytosol] + Histidyl-Arginyl-Serine [cytosol]. Transport of HisArgSer, Extracellular, encoded by SLC15A1 or SLC15A2. Closed in the default model.
- H+ [extracellular] + Histidyl-Aspartate [extracellular] → H+ [cytosol] + Histidyl-Aspartate [cytosol]. Transport of HisAsp, Extracellular, encoded by SLC15A1 or SLC15A2. Closed in the default model.
- H+ [extracellular] + Histidyl-Cystyl-Cysteine [extracellular] → H+ [cytosol] + Histidyl-Cystyl-Cysteine [cytosol]. Transport of HisCysCys, Extracellular, encoded by SLC15A1 or SLC15A2. Closed in the default model.
- H+ [extracellular] + Histidyl-Glutaminyl-Alanine [extracellular] → H+ [cytosol] + Histidyl-Glutaminyl-Alanine [cytosol]. Transport of HisGlnAla, Extracellular, encoded by SLC15A1 or SLC15A2. Closed in the default model.
- H+ [extracellular] + Histidyl-Glutamate [extracellular] → H+ [cytosol] + Histidyl-Glutamate [cytosol]. Transport of HisGlu, Extracellular, encoded by SLC15A1 or SLC15A2. Closed in the default model.
- H+ [extracellular] + Histidyl-Glutamyl-Glutamine [extracellular] → H+ [cytosol] + Histidyl-Glutamyl-Glutamine [cytosol]. Transport of HisGluGln, Extracellular, encoded by SLC15A1 or SLC15A2. Closed in the default model.
- H+ [extracellular] + Histidyl-Lysyl-Lysine [extracellular] → H+ [cytosol] + Histidyl-Lysyl-Lysine [cytosol]. Transport of HisGlyLys, Extracellular, encoded by SLC15A1 or SLC15A2. Closed in the default model.
- H+ [extracellular] + Histidyl-Histidyl-Lysine [extracellular] → H+ [cytosol] + Histidyl-Histidyl-Lysine [cytosol]. Transport of HisHisLys, Extracellular, encoded by SLC15A1 or SLC15A2. Closed in the default model.
- H+ [extracellular] + Histidyl-Lysyl-Alanine [extracellular] → H+ [cytosol] + Histidyl-Lysyl-Alanine [cytosol]. Transport of HisLysAla, Extracellular, encoded by SLC15A1 or SLC15A2. Closed in the default model.
- H+ [extracellular] + Histidyl-Lysyl-Glutamate [extracellular] → H+ [cytosol] + Histidyl-Lysyl-Glutamate [cytosol]. Transport of HisLysGlu, Extracellular, encoded by SLC15A1 or SLC15A2. Closed in the default model.
- H+ [extracellular] + Histidyl-Lysyl-Isoleucine [extracellular] → H+ [cytosol] + Histidyl-Lysyl-Isoleucine [cytosol]. Transport of HisLysIle, Extracellular, encoded by SLC15A1 or SLC15A2. Closed in the default model.
- H+ [extracellular] + Histidyl-Lysyl-Threonine [extracellular] → H+ [cytosol] + Histidyl-Lysyl-Threonine [cytosol]. Transport of HisLysThr, Extracellular, encoded by SLC15A1 or SLC15A2. Closed in the default model.
- H+ [extracellular] + Histidyl-Lysyl-Valine [extracellular] → H+ [cytosol] + Histidyl-Lysyl-Valine [cytosol]. Transport of HisLysVal, Extracellular, encoded by SLC15A1 or SLC15A2. Closed in the default model.
- H+ [extracellular] + Histidyl-Methionine [extracellular] → H+ [cytosol] + Histidyl-Methionine [cytosol]. Transport of HisMet, Extracellular, encoded by SLC15A1 or SLC15A2. Closed in the default model.
- H+ [extracellular] + Histidyl-Methionyl-Glutamine [extracellular] → H+ [cytosol] + Histidyl-Methionyl-Glutamine [cytosol]. Transport of HisMetGln, Extracellular, encoded by SLC15A1 or SLC15A2. Closed in the default model.
- H+ [extracellular] + Histidyl-Phenylalanyl-Arginine [extracellular] → H+ [cytosol] + Histidyl-Phenylalanyl-Arginine [cytosol]. Transport of HisPheArg, Extracellular, encoded by SLC15A1 or SLC15A2. Closed in the default model.
- H+ [extracellular] + Histidyl-Prolyl-Lysine [extracellular] → H+ [cytosol] + Histidyl-Prolyl-Lysine [cytosol]. Transport of HisProLys, Extracellular, encoded by SLC15A1 or SLC15A2. Closed in the default model.
- H+ [extracellular] + Histidyl-Tryptophanyl-Histidine [extracellular] → H+ [cytosol] + Histidyl-Tryptophanyl-Histidine [cytosol]. Transport of HisTrpHis, Extracellular, encoded by SLC15A1 or SLC15A2. Closed in the default model.
- H+ [extracellular] + Isoleucyl-Arginyl-Isoleucine [extracellular] → H+ [cytosol] + Isoleucyl-Arginyl-Isoleucine [cytosol]. Transport of IleArgIle, Extracellular, encoded by SLC15A1 or SLC15A2. Closed in the default model.
- H+ [extracellular] + Isoleucyl-Asparaginyl-Histidine [extracellular] → H+ [cytosol] + Isoleucyl-Asparaginyl-Histidine [cytosol]. Transport of IleAsnHis, Extracellular, encoded by SLC15A1 or SLC15A2. Closed in the default model.
- H+ [extracellular] + Isolecyl-Aspartate [extracellular] → H+ [cytosol] + Isolecyl-Aspartate [cytosol]. Transport of IleAsp, Extracellular, encoded by SLC15A1 or SLC15A2. Closed in the default model.
- H+ [extracellular] + Isolecyl-Glutaminyl-Glutamate [extracellular] → H+ [cytosol] + Isolecyl-Glutaminyl-Glutamate [cytosol]. Transport of IleGlnGlu, Extracellular, encoded by SLC15A1 or SLC15A2. Closed in the default model.
- H+ [extracellular] + Isolecyl-Glycyl-Arginine [extracellular] → H+ [cytosol] + Isolecyl-Glycyl-Arginine [cytosol]. Transport of IleGlyArg, Extracellular, encoded by SLC15A1 or SLC15A2. Closed in the default model.
- H+ [extracellular] + Isolecyl-Prolyl-Lysine [extracellular] → H+ [cytosol] + Isolecyl-Prolyl-Lysine [cytosol]. Transport of IleProLys, Extracellular, encoded by SLC15A1 or SLC15A2. Closed in the default model.
- H+ [extracellular] + Isolecyl-Seryl-Arginine [extracellular] → H+ [cytosol] + Isolecyl-Seryl-Arginine [cytosol]. Transport of IleSerArg, Extracellular, encoded by SLC15A1 or SLC15A2. Closed in the default model.
- H+ [extracellular] + Isolecyl-Tryptophanyl-Tyrosine [extracellular] → H+ [cytosol] + Isolecyl-Tryptophanyl-Tyrosine [cytosol]. Transport of IleTrptyr, Extracellular, encoded by SLC15A1 or SLC15A2. Closed in the default model.
- H+ [extracellular] + Leucyl-Alanyl-Arginine [extracellular] → H+ [cytosol] + Leucyl-Alanyl-Arginine [cytosol]. Transport of LeuAlaArg, Extracellular, encoded by SLC15A1 or SLC15A2. Closed in the default model.
- H+ [extracellular] + Leucyl-Asparaginyl-Aspartate [extracellular] → H+ [cytosol] + Leucyl-Asparaginyl-Aspartate [cytosol]. Transport of LeuAsnAsp, Extracellular, encoded by SLC15A1 or SLC15A2. Closed in the default model.
- H+ [extracellular] + Leucyl-Aspartyl-Lysine [extracellular] → H+ [cytosol] + Leucyl-Aspartyl-Lysine [cytosol]. Transport of LeuAspLys, Extracellular, encoded by SLC15A1 or SLC15A2. Closed in the default model.
- H+ [extracellular] + Leucyl-Leucyl-Tryptophan [extracellular] → H+ [cytosol] + Leucyl-Leucyl-Tryptophan [cytosol]. Transport of LeuLeuTrp, Extracellular, encoded by SLC15A1 or SLC15A2. Closed in the default model.
- H+ [extracellular] + Leucyl-Proline [extracellular] → H+ [cytosol] + Leucyl-Proline [cytosol]. Transport of LeuPro, Extracellular, encoded by SLC15A1 or SLC15A2. Closed in the default model.
- H+ [extracellular] + Leucyl-Prolyl-Arginine [extracellular] → H+ [cytosol] + Leucyl-Prolyl-Arginine [cytosol]. Transport of LeuProArg, Extracellular, encoded by SLC15A1 or SLC15A2. Closed in the default model.
- H+ [extracellular] + Leucyl-Seryl-Tryptophan [extracellular] → H+ [cytosol] + Leucyl-Seryl-Tryptophan [cytosol]. Transport of LeuSerTrp, Extracellular, encoded by SLC15A1 or SLC15A2. Closed in the default model.
- H+ [extracellular] + Leucyl-Tryptophan [extracellular] → H+ [cytosol] + Leucyl-Tryptophan [cytosol]. Transport of LeuTrp, Extracellular, encoded by SLC15A1 or SLC15A2. Closed in the default model.
- H+ [extracellular] + Leucyl-Tryptophanyl-Arginine [extracellular] → H+ [cytosol] + Leucyl-Tryptophanyl-Arginine [cytosol]. Transport of LeuTrpArg, Extracellular, encoded by SLC15A1 or SLC15A2. Closed in the default model.
- H+ [extracellular] + Leucyl-Tyrosyl-Tyrosine [extracellular] → H+ [cytosol] + Leucyl-Tyrosyl-Tyrosine [cytosol]. Transport of Leutyrtyr, Extracellular, encoded by SLC15A1 or SLC15A2. Closed in the default model.
- H+ [extracellular] + Leucyl-Valine [extracellular] → H+ [cytosol] + Leucyl-Valine [cytosol]. Transport of LeuVal, Extracellular, encoded by SLC15A1 or SLC15A2. Closed in the default model.
- H+ [extracellular] + Lysyl-Arginyl-Leucine [extracellular] → H+ [cytosol] + Lysyl-Arginyl-Leucine [cytosol]. Transport of LysArgLeu, Extracellular, encoded by SLC15A1 or SLC15A2. Closed in the default model.
- H+ [extracellular] + Lysyl-Cysteinyl-Histidine [extracellular] → H+ [cytosol] + Lysyl-Cysteinyl-Histidine [cytosol]. Transport of LysCysHis, Extracellular, encoded by SLC15A1 or SLC15A2. Closed in the default model.
- H+ [extracellular] + Lysyl-Glutaminyl-Phenylalanine [extracellular] → H+ [cytosol] + Lysyl-Glutaminyl-Phenylalanine [cytosol]. Transport of LysGlnPhe, Extracellular, encoded by SLC15A1 or SLC15A2. Closed in the default model.
- H+ [extracellular] + Lysyl-Glutamyl-Glutamate [extracellular] → H+ [cytosol] + Lysyl-Glutamyl-Glutamate [cytosol]. Transport of LysGluGlu, Extracellular, encoded by SLC15A1 or SLC15A2. Closed in the default model.
- H+ [extracellular] + Lysyl-Lysyl-Lysine [extracellular] → H+ [cytosol] + Lysyl-Lysyl-Lysine [cytosol]. Transport of LysLysLys, Extracellular, encoded by SLC15A1 or SLC15A2. Closed in the default model.
- H+ [extracellular] + Lysyl-Phenylalanyl-Isoleucine [extracellular] → H+ [cytosol] + Lysyl-Phenylalanyl-Isoleucine [cytosol]. Transport of LysPheIle, Extracellular, encoded by SLC15A1 or SLC15A2. Closed in the default model.
- H+ [extracellular] + Lysyl-Tryptophanyl-Arginine [extracellular] → H+ [cytosol] + Lysyl-Tryptophanyl-Arginine [cytosol]. Transport of LysTrpArg, Extracellular, encoded by SLC15A1 or SLC15A2. Closed in the default model.
- H+ [extracellular] + Lysyl-Tyrosyl-Isoleucine [extracellular] → H+ [cytosol] + Lysyl-Tyrosyl-Isoleucine [cytosol]. Transport of LystyrIle, Extracellular, encoded by SLC15A1 or SLC15A2. Closed in the default model.
- H+ [extracellular] + Lysyl-Valyl-Phenylalanine [extracellular] → H+ [cytosol] + Lysyl-Valyl-Phenylalanine [cytosol]. Transport of LysValPhe, Extracellular, encoded by SLC15A1 or SLC15A2. Closed in the default model.
- H+ [extracellular] + Lysyl-Valyl-Tryptophan [extracellular] → H+ [cytosol] + Lysyl-Valyl-Tryptophan [cytosol]. Transport of LysValTrp, Extracellular, encoded by SLC15A1 or SLC15A2. Closed in the default model.
- H+ [extracellular] + Methionyl-Arginyl-Leucine [extracellular] → H+ [cytosol] + Methionyl-Arginyl-Leucine [cytosol]. Transport of MetArgLeu, Extracellular, encoded by SLC15A1 or SLC15A2. Closed in the default model.
- H+ [extracellular] + Methionyl-Asparaginyl-Tyrosine [extracellular] → H+ [cytosol] + Methionyl-Asparaginyl-Tyrosine [cytosol]. Transport of MetAsntyr, Extracellular, encoded by SLC15A1 or SLC15A2. Closed in the default model.
- H+ [extracellular] + Methionyl-Glutaminyl-Tyrosine [extracellular] → H+ [cytosol] + Methionyl-Glutaminyl-Tyrosine [cytosol]. Transport of MetGlntyr, Extracellular, encoded by SLC15A1 or SLC15A2. Closed in the default model.
- H+ [extracellular] + Methionyl-Glycyl-Arginine [extracellular] → H+ [cytosol] + Methionyl-Glycyl-Arginine [cytosol]. Transport of MetGlyArg, Extracellular, encoded by SLC15A1 or SLC15A2. Closed in the default model.
- H+ [extracellular] + Methionyl-Histidyl-Lysine [extracellular] → H+ [cytosol] + Methionyl-Histidyl-Lysine [cytosol]. Transport of MetHisLys, Extracellular, encoded by SLC15A1 or SLC15A2. Closed in the default model.
- H+ [extracellular] + Methionyl-Methionyl-Isoleucine [extracellular] → H+ [cytosol] + Methionyl-Methionyl-Isoleucine [cytosol]. Transport of MetMetIle, Extracellular, encoded by SLC15A1 or SLC15A2. Closed in the default model.
- H+ [extracellular] + Methionyl-Phenylalanyl-Arginine [extracellular] → H+ [cytosol] + Methionyl-Phenylalanyl-Arginine [cytosol]. Transport of MetPheArg, Extracellular, encoded by SLC15A1 or SLC15A2. Closed in the default model.
- H+ [extracellular] + Methionyl-Tryptophanyl-Phenylalanine [extracellular] → H+ [cytosol] + Methionyl-Tryptophanyl-Phenylalanine [cytosol]. Transport of MetTrpPhe, Extracellular, encoded by SLC15A1 or SLC15A2. Closed in the default model.
- H+ [extracellular] + Phenylalanyl-Asparaginyl-Methionine [extracellular] → H+ [cytosol] + Phenylalanyl-Asparaginyl-Methionine [cytosol]. Transport of PheAsnMet, Extracellular, encoded by SLC15A1 or SLC15A2. Closed in the default model.
- H+ [extracellular] + Phenylalanyl-Aspartate [extracellular] → H+ [cytosol] + Phenylalanyl-Aspartate [cytosol]. Transport of PheAsp, Extracellular, encoded by SLC15A1 or SLC15A2. Closed in the default model.
- H+ [extracellular] + Phenylalanyl-Glutaminyl-Phenylalanine [extracellular] → H+ [cytosol] + Phenylalanyl-Glutaminyl-Phenylalanine [cytosol]. Transport of PheGlnPhe, Extracellular, encoded by SLC15A1 or SLC15A2. Closed in the default model.
- H+ [extracellular] + Phenylalanyl-Leucine [extracellular] → H+ [cytosol] + Phenylalanyl-Leucine [cytosol]. Transport of PheLeu, Extracellular, encoded by SLC15A1 or SLC15A2. Closed in the default model.
- H+ [extracellular] + Phenylalanyl-Leucyl-Aspartate [extracellular] → H+ [cytosol] + Phenylalanyl-Leucyl-Aspartate [cytosol]. Transport of PheLeuAsp, Extracellular, encoded by SLC15A1 or SLC15A2. Closed in the default model.
- H+ [extracellular] + Phenylalanyl-Leucyl-Histidine [extracellular] → H+ [cytosol] + Phenylalanyl-Leucyl-Histidine [cytosol]. Transport of PheLeuHis, Extracellular, encoded by SLC15A1 or SLC15A2. Closed in the default model.
- H+ [extracellular] + Phenylalanyl-Lysyl-Alanine [extracellular] → H+ [cytosol] + Phenylalanyl-Lysyl-Alanine [cytosol]. Transport of PheLysAla, Extracellular, encoded by SLC15A1 or SLC15A2. Closed in the default model.
- H+ [extracellular] + Phenylalanyl-Lysyl-Proline [extracellular] → H+ [cytosol] + Phenylalanyl-Lysyl-Proline [cytosol]. Transport of PheLysPro, Extracellular, encoded by SLC15A1 or SLC15A2. Closed in the default model.
- H+ [extracellular] + Phenylalanyl-Phenylalanine [extracellular] → H+ [cytosol] + Phenylalanyl-Phenylalanine [cytosol]. Transport of PhePhe, Extracellular, encoded by SLC15A1 or SLC15A2. Closed in the default model.
- H+ [extracellular] + Phenylalanyl-Phenylalaninyl-Asparagine [extracellular] → H+ [cytosol] + Phenylalanyl-Phenylalaninyl-Asparagine [cytosol]. Transport of PhePheAsn, Extracellular, encoded by SLC15A1 or SLC15A2. Closed in the default model.
- H+ [extracellular] + Phenylalanyl-Phenylalaninyl-Threonine [extracellular] → H+ [cytosol] + Phenylalanyl-Phenylalaninyl-Threonine [cytosol]. Transport of PhePheThr, Extracellular, encoded by SLC15A1 or SLC15A2. Closed in the default model.
- H+ [extracellular] + Phenylalanyl-Prolyl-Arginine [extracellular] → H+ [cytosol] + Phenylalanyl-Prolyl-Arginine [cytosol]. Transport of PheProArg, Extracellular, encoded by SLC15A1 or SLC15A2. Closed in the default model.
- H+ [extracellular] + Phenylalanyl-Seryl-Tryptophan [extracellular] → H+ [cytosol] + Phenylalanyl-Seryl-Tryptophan [cytosol]. Transport of PheSerTrp, Extracellular, encoded by SLC15A1 or SLC15A2. Closed in the default model.
- H+ [extracellular] + Phenylalanyl-Threonyl-Lysine [extracellular] → H+ [cytosol] + Phenylalanyl-Threonyl-Lysine [cytosol]. Transport of PheThrLys, Extracellular, encoded by SLC15A1 or SLC15A2. Closed in the default model.
- H+ [extracellular] + Phenylalanyl-Tryptophanyl-Leucine [extracellular] → H+ [cytosol] + Phenylalanyl-Tryptophanyl-Leucine [cytosol]. Transport of PheTrpLeu, Extracellular, encoded by SLC15A1 or SLC15A2. Closed in the default model.
- H+ [extracellular] + Phenylalanyl-Tyrosine [extracellular] → H+ [cytosol] + Phenylalanyl-Tyrosine [cytosol]. Transport of Phetyr, Extracellular, encoded by SLC15A1 or SLC15A2. Closed in the default model.
- H+ [extracellular] + Phenylalanyl-Tyrosinyl-Glutamine [extracellular] → H+ [cytosol] + Phenylalanyl-Tyrosinyl-Glutamine [cytosol]. Transport of PhetyrGln, Extracellular, encoded by SLC15A1 or SLC15A2. Closed in the default model.
- H+ [extracellular] + Phenylalanyl-Tyrosinyl-Lysine [extracellular] → H+ [cytosol] + Phenylalanyl-Tyrosinyl-Lysine [cytosol]. Transport of PhetyrLys, Extracellular, encoded by SLC15A1 or SLC15A2. Closed in the default model.
- H+ [extracellular] + Prolyl-Arginyl-Aspartate [extracellular] → H+ [cytosol] + Prolyl-Arginyl-Aspartate [cytosol]. Transport of ProArgAsp, Extracellular, encoded by SLC15A1 or SLC15A2. Closed in the default model.
- H+ [extracellular] + Prolyl-Arginyl-Cysteine [extracellular] → H+ [cytosol] + Prolyl-Arginyl-Cysteine [cytosol]. Transport of ProArgCys, Extracellular, encoded by SLC15A1 or SLC15A2. Closed in the default model.
- H+ [extracellular] + Prolyl-Asparaginyl-Cysteine [extracellular] → H+ [cytosol] + Prolyl-Asparaginyl-Cysteine [cytosol]. Transport of ProAsnCys, Extracellular, encoded by SLC15A1 or SLC15A2. Closed in the default model.
- H+ [extracellular] + Prolyl-Cysteine [extracellular] → H+ [cytosol] + Prolyl-Cysteine [cytosol]. Transport of ProCys, Extracellular, encoded by SLC15A1 or SLC15A2. Closed in the default model.
- H+ [extracellular] + Prolyl-Glutaminyl-Proline [extracellular] → H+ [cytosol] + Prolyl-Glutaminyl-Proline [cytosol]. Transport of ProGlnPro, Extracellular, encoded by SLC15A1 or SLC15A2. Closed in the default model.
- H+ [extracellular] + Prolyl-Glutamatsyl-Lysine [extracellular] → H+ [cytosol] + Prolyl-Glutamatsyl-Lysine [cytosol]. Transport of ProGluLys, Extracellular, encoded by SLC15A1 or SLC15A2. Closed in the default model.
- H+ [extracellular] + Prolyl-Histidine [extracellular] → H+ [cytosol] + Prolyl-Histidine [cytosol]. Transport of ProHis, Extracellular, encoded by SLC15A1 or SLC15A2. Closed in the default model.
- H+ [extracellular] + Prolyl-Histidyl-Tyrosine [extracellular] → H+ [cytosol] + Prolyl-Histidyl-Tyrosine [cytosol]. Transport of ProHistyr, Extracellular, encoded by SLC15A1 or SLC15A2. Closed in the default model.
- H+ [extracellular] + Prolyl-Leucyl-Arginine [extracellular] → H+ [cytosol] + Prolyl-Leucyl-Arginine [cytosol]. Transport of ProLeuArg, Extracellular, encoded by SLC15A1 or SLC15A2. Closed in the default model.
- H+ [extracellular] + Prolyl-Lysyl-Proline [extracellular] → H+ [cytosol] + Prolyl-Lysyl-Proline [cytosol]. Transport of ProLysPro, Extracellular, encoded by SLC15A1 or SLC15A2. Closed in the default model.
- H+ [extracellular] + Prolyl-Phenylalanine [extracellular] → H+ [cytosol] + Prolyl-Phenylalanine [cytosol]. Transport of ProPhe, Extracellular, encoded by SLC15A1 or SLC15A2. Closed in the default model.
- H+ [extracellular] + Prolyl-Prolyl-Arginine [extracellular] → H+ [cytosol] + Prolyl-Prolyl-Arginine [cytosol]. Transport of ProProArg, Extracellular, encoded by SLC15A1 or SLC15A2. Closed in the default model.
- H+ [extracellular] + Prolyl-Prolyl-Proline [extracellular] → H+ [cytosol] + Prolyl-Prolyl-Proline [cytosol]. Transport of ProProPro, Extracellular, encoded by SLC15A1 or SLC15A2. Closed in the default model.
- H+ [extracellular] + Prolyl-Tryptophanyl-Lysine [extracellular] → H+ [cytosol] + Prolyl-Tryptophanyl-Lysine [cytosol]. Transport of ProTrpLys, Extracellular, encoded by SLC15A1 or SLC15A2. Closed in the default model.
- H+ [extracellular] + Prolyl-Tryptophanyl-Threonine [extracellular] → H+ [cytosol] + Prolyl-Tryptophanyl-Threonine [cytosol]. Transport of ProTrpThr, Extracellular, encoded by SLC15A1 or SLC15A2. Closed in the default model.
- H+ [extracellular] + Prolyl-Valyl-Glutamine [extracellular] → H+ [cytosol] + Prolyl-Valyl-Glutamine [cytosol]. Transport of ProValGln, Extracellular, encoded by SLC15A1 or SLC15A2. Closed in the default model.
- H+ [extracellular] + Seryl-Arginyl-Alanine [extracellular] → H+ [cytosol] + Seryl-Arginyl-Alanine [cytosol]. Transport of SerArgAla, Extracellular, encoded by SLC15A1 or SLC15A2. Closed in the default model.
- H+ [extracellular] + Seryl-Arginyl-Tryptophan [extracellular] → H+ [cytosol] + Seryl-Arginyl-Tryptophan [cytosol]. Transport of SerArgTrp, Extracellular, encoded by SLC15A1 or SLC15A2. Closed in the default model.
- H+ [extracellular] + Seryl-Cysteinyl-Arginine [extracellular] → H+ [cytosol] + Seryl-Cysteinyl-Arginine [cytosol]. Transport of SerCysArg, Extracellular, encoded by SLC15A1 or SLC15A2. Closed in the default model.
- H+ [extracellular] + Seryl-Glycyl-Glutamate [extracellular] → H+ [cytosol] + Seryl-Glycyl-Glutamate [cytosol]. Transport of SerGlyGlu, Extracellular, encoded by SLC15A1 or SLC15A2. Closed in the default model.
- H+ [extracellular] + Seryl-Lysyl-Histidine [extracellular] → H+ [cytosol] + Seryl-Lysyl-Histidine [cytosol]. Transport of SerLysHis, Extracellular, encoded by SLC15A1 or SLC15A2. Closed in the default model.
- H+ [extracellular] + Seryl-Phenylalanyl-Lysine [extracellular] → H+ [cytosol] + Seryl-Phenylalanyl-Lysine [cytosol]. Transport of SerPheLys, Extracellular, encoded by SLC15A1 or SLC15A2. Closed in the default model.
- H+ [extracellular] + Seryl-Tryptophanyl-Histidine [extracellular] → H+ [cytosol] + Seryl-Tryptophanyl-Histidine [cytosol]. Transport of SerTrpHis, Extracellular, encoded by SLC15A1 or SLC15A2. Closed in the default model.
- H+ [extracellular] + Threonyl-Arginyl-Tyrosine [extracellular] → H+ [cytosol] + Threonyl-Arginyl-Tyrosine [cytosol]. Transport of ThrArgtyr, Extracellular, encoded by SLC15A1 or SLC15A2. Closed in the default model.
- H+ [extracellular] + Threonyl-Asparaginyl-Tyrosine [extracellular] → H+ [cytosol] + Threonyl-Asparaginyl-Tyrosine [cytosol]. Transport of ThrAsntyr, Extracellular, encoded by SLC15A1 or SLC15A2. Closed in the default model.
- H+ [extracellular] + Threonyl-Glutaminyl-Glutamate [extracellular] → H+ [cytosol] + Threonyl-Glutaminyl-Glutamate [cytosol]. Transport of ThrGlnGlu, Extracellular, encoded by SLC15A1 or SLC15A2. Closed in the default model.
- H+ [extracellular] + Threonyl-Glutaminyl-Tyrosine [extracellular] → H+ [cytosol] + Threonyl-Glutaminyl-Tyrosine [cytosol]. Transport of ThrGlntyr, Extracellular, encoded by SLC15A1 or SLC15A2. Closed in the default model.
- H+ [extracellular] + Threonyl-Histidinyl-Histidine [extracellular] → H+ [cytosol] + Threonyl-Histidinyl-Histidine [cytosol]. Transport of ThrHisHis, Extracellular, encoded by SLC15A1 or SLC15A2. Closed in the default model.
- H+ [extracellular] + Threonyl-Isoleucyl-Arginine [extracellular] → H+ [cytosol] + Threonyl-Isoleucyl-Arginine [cytosol]. Transport of ThrIleArg, Extracellular, encoded by SLC15A1 or SLC15A2. Closed in the default model.
- H+ [extracellular] + Threonyl-Methionyl-Arginine [extracellular] → H+ [cytosol] + Threonyl-Methionyl-Arginine [cytosol]. Transport of ThrMetArg, Extracellular, encoded by SLC15A1 or SLC15A2. Closed in the default model.
- H+ [extracellular] + Threonyl-Phenylalanyl-Arginine [extracellular] → H+ [cytosol] + Threonyl-Phenylalanyl-Arginine [cytosol]. Transport of ThrPheArg, Extracellular, encoded by SLC15A1 or SLC15A2. Closed in the default model.
- H+ [extracellular] + Threonyl-Seryl-Arginine [extracellular] → H+ [cytosol] + Threonyl-Seryl-Arginine [cytosol]. Transport of ThrSerArg, Extracellular, encoded by SLC15A1 or SLC15A2. Closed in the default model.
- H+ [extracellular] + Threonyl-Threonyl-Arginine [extracellular] → H+ [cytosol] + Threonyl-Threonyl-Arginine [cytosol]. Transport of ThrThrArg, Extracellular, encoded by SLC15A1 or SLC15A2. Closed in the default model.
- H+ [extracellular] + Threonyl-Tyrosyl-Methionine [extracellular] → H+ [cytosol] + Threonyl-Tyrosyl-Methionine [cytosol]. Transport of ThrtyrMet, Extracellular, encoded by SLC15A1 or SLC15A2. Closed in the default model.
- H+ [extracellular] + Tryptophanyl-Alanyl-Proline [extracellular] → H+ [cytosol] + Tryptophanyl-Alanyl-Proline [cytosol]. Transport of TrpAlaPro, Extracellular, encoded by SLC15A1 or SLC15A2. Closed in the default model.
- H+ [extracellular] + Tryptophanyl-Arginyl-Alanine [extracellular] → H+ [cytosol] + Tryptophanyl-Arginyl-Alanine [cytosol]. Transport of TrpArgAla, Extracellular, encoded by SLC15A1 or SLC15A2. Closed in the default model.
- H+ [extracellular] + Tryptophanyl-Aspartyl-Aspartate [extracellular] → H+ [cytosol] + Tryptophanyl-Aspartyl-Aspartate [cytosol]. Transport of TrpAspAsp, Extracellular, encoded by SLC15A1 or SLC15A2. Closed in the default model.
- H+ [extracellular] + Tryptophanyl-Glutaminyl-Glutamine [extracellular] → H+ [cytosol] + Tryptophanyl-Glutaminyl-Glutamine [cytosol]. Transport of TrpGlnGln, Extracellular, encoded by SLC15A1 or SLC15A2. Closed in the default model.
- H+ [extracellular] + Tryptophanyl-Glutamyl-Glycine [extracellular] → H+ [cytosol] + Tryptophanyl-Glutamyl-Glycine [cytosol]. Transport of TrpGluGly, Extracellular, encoded by SLC15A1 or SLC15A2. Closed in the default model.
- H+ [extracellular] + Tryptophanyl-Glutamyl-Leucine [extracellular] → H+ [cytosol] + Tryptophanyl-Glutamyl-Leucine [cytosol]. Transport of TrpGluLeu, Extracellular, encoded by SLC15A1 or SLC15A2. Closed in the default model.
- H+ [extracellular] + Tryptophanyl-Glutamyl-Proline [extracellular] → H+ [cytosol] + Tryptophanyl-Glutamyl-Proline [cytosol]. Transport of TrpGluPro, Extracellular, encoded by SLC15A1 or SLC15A2. Closed in the default model.
- H+ [extracellular] + Tryptophanyl-Glutamyl-Tyrosine [extracellular] → H+ [cytosol] + Tryptophanyl-Glutamyl-Tyrosine [cytosol]. Transport of TrpGlutyr, Extracellular, encoded by SLC15A1 or SLC15A2. Closed in the default model.
- H+ [extracellular] + Tryptophanyl-Glycyl-Leucine [extracellular] → H+ [cytosol] + Tryptophanyl-Glycyl-Leucine [cytosol]. Transport of TrpGlyLeu, Extracellular, encoded by SLC15A1 or SLC15A2. Closed in the default model.
- H+ [extracellular] + Tryptophanyl-Glycyl-Phenylalanine [extracellular] → H+ [cytosol] + Tryptophanyl-Glycyl-Phenylalanine [cytosol]. Transport of TrpGlyPhe, Extracellular, encoded by SLC15A1 or SLC15A2. Closed in the default model.
- H+ [extracellular] + Tryptophanyl-Glycyl-Valine [extracellular] → H+ [cytosol] + Tryptophanyl-Glycyl-Valine [cytosol]. Transport of TrpGlyVal, Extracellular, encoded by SLC15A1 or SLC15A2. Closed in the default model.
- H+ [extracellular] + Tryptophanyl-Histidyl-Methionine [extracellular] → H+ [cytosol] + Tryptophanyl-Histidyl-Methionine [cytosol]. Transport of TrpHisMet, Extracellular, encoded by SLC15A1 or SLC15A2. Closed in the default model.
- H+ [extracellular] + Tryptophanyl-Isoleucyl-Lysine [extracellular] → H+ [cytosol] + Tryptophanyl-Isoleucyl-Lysine [cytosol]. Transport of TrpIleLys, Extracellular, encoded by SLC15A1 or SLC15A2. Closed in the default model.
- H+ [extracellular] + Tryptophanyl-Isoleucyl-Tryptophan [extracellular] → H+ [cytosol] + Tryptophanyl-Isoleucyl-Tryptophan [cytosol]. Transport of TrpIleTrp, Extracellular, encoded by SLC15A1 or SLC15A2. Closed in the default model.
- H+ [extracellular] + Tryptophanyl-Leucyl-Valine [extracellular] → H+ [cytosol] + Tryptophanyl-Leucyl-Valine [cytosol]. Transport of TrpLeuVal, Extracellular, encoded by SLC15A1 or SLC15A2. Closed in the default model.
- H+ [extracellular] + Tryptophanyl-Lysine [extracellular] → H+ [cytosol] + Tryptophanyl-Lysine [cytosol]. Transport of TrpLys, Extracellular, encoded by SLC15A1 or SLC15A2. Closed in the default model.
- H+ [extracellular] + Tryptophanyl-Methionyl-Arginine [extracellular] → H+ [cytosol] + Tryptophanyl-Methionyl-Arginine [cytosol]. Transport of TrpMetArg, Extracellular, encoded by SLC15A1 or SLC15A2. Closed in the default model.
- H+ [extracellular] + Tryptophanyl-Methionyl-Valine [extracellular] → H+ [cytosol] + Tryptophanyl-Methionyl-Valine [cytosol]. Transport of TrpMetVal, Extracellular, encoded by SLC15A1 or SLC15A2. Closed in the default model.
- H+ [extracellular] + Tryptophanyl-Phenylalanine [extracellular] → H+ [cytosol] + Tryptophanyl-Phenylalanine [cytosol]. Transport of TrpPhe, Extracellular, encoded by SLC15A1 or SLC15A2. Closed in the default model.
- H+ [extracellular] + Tryptophanyl-Prolyl-Glycine [extracellular] → H+ [cytosol] + Tryptophanyl-Prolyl-Glycine [cytosol]. Transport of TrpProGly, Extracellular, encoded by SLC15A1 or SLC15A2. Closed in the default model.
- H+ [extracellular] + Tryptophanyl-Prolyl-Leucine [extracellular] → H+ [cytosol] + Tryptophanyl-Prolyl-Leucine [cytosol]. Transport of TrpProLeu, Extracellular, encoded by SLC15A1 or SLC15A2. Closed in the default model.
- H+ [extracellular] + Tryptophanyl-Prolyl-Valine [extracellular] → H+ [cytosol] + Tryptophanyl-Prolyl-Valine [cytosol]. Transport of TrpProVal, Extracellular, encoded by SLC15A1 or SLC15A2. Closed in the default model.
- H+ [extracellular] + Tryptophanyl-Seryl-Tyrosine [extracellular] → H+ [cytosol] + Tryptophanyl-Seryl-Tyrosine [cytosol]. Transport of TrpSertyr, Extracellular, encoded by SLC15A1 or SLC15A2. Closed in the default model.
- H+ [extracellular] + Tryptophanyl-Threonyl-Glutamate [extracellular] → H+ [cytosol] + Tryptophanyl-Threonyl-Glutamate [cytosol]. Transport of TrpThrGlu, Extracellular, encoded by SLC15A1 or SLC15A2. Closed in the default model.
- H+ [extracellular] + Tryptophanyl-Threonyl-Isoleucine [extracellular] → H+ [cytosol] + Tryptophanyl-Threonyl-Isoleucine [cytosol]. Transport of TrpThrIle, Extracellular, encoded by SLC15A1 or SLC15A2. Closed in the default model.
- H+ [extracellular] + Tryptophanyl-Threonyl-Tyrosine [extracellular] → H+ [cytosol] + Tryptophanyl-Threonyl-Tyrosine [cytosol]. Transport of TrpThrtyr, Extracellular, encoded by SLC15A1 or SLC15A2. Closed in the default model.
- H+ [extracellular] + Tryptophanyl-Tyrosyl-Glutamine [extracellular] → H+ [cytosol] + Tryptophanyl-Tyrosyl-Glutamine [cytosol]. Transport of TrptyrGln, Extracellular, encoded by SLC15A1 or SLC15A2. Closed in the default model.
- H+ [extracellular] + Tryptophanyl-Tyrosyl-Tyrosine [extracellular] → H+ [cytosol] + Tryptophanyl-Tyrosyl-Tyrosine [cytosol]. Transport of Trptyrtyr, Extracellular, encoded by SLC15A1 or SLC15A2. Closed in the default model.
- H+ [extracellular] + Tryptophanyl-Valyl-Aspartate [extracellular] → H+ [cytosol] + Tryptophanyl-Valyl-Aspartate [cytosol]. Transport of TrpValAsp, Extracellular, encoded by SLC15A1 or SLC15A2. Closed in the default model.
- H+ [extracellular] + Tyrosyl-Alanine [extracellular] → H+ [cytosol] + Tyrosyl-Alanine [cytosol]. Transport of TyrAla, Extracellular, encoded by SLC15A1 or SLC15A2. Closed in the default model.
- H+ [extracellular] + Tyrosyl-Alaninyl-Phenylalanine [extracellular] → H+ [cytosol] + Tyrosyl-Alaninyl-Phenylalanine [cytosol]. Transport of TyrAlaPhe, Extracellular, encoded by SLC15A1 or SLC15A2. Closed in the default model.
- H+ [extracellular] + Tyrosyl-Arginyl-Glutamate [extracellular] → H+ [cytosol] + Tyrosyl-Arginyl-Glutamate [cytosol]. Transport of TyrArgGlu, Extracellular, encoded by SLC15A1 or SLC15A2. Closed in the default model.
- H+ [extracellular] + Tyrosyl-Arginyl-Serine [extracellular] → H+ [cytosol] + Tyrosyl-Arginyl-Serine [cytosol]. Transport of TyrArgSer, Extracellular, encoded by SLC15A1 or SLC15A2. Closed in the default model.
- H+ [extracellular] + Tyrosyl-Aspartyl-Arginine [extracellular] → H+ [cytosol] + Tyrosyl-Aspartyl-Arginine [cytosol]. Transport of TyrAspArg, Extracellular, encoded by SLC15A1 or SLC15A2. Closed in the default model.
- H+ [extracellular] + Tyrosyl-Cysteinyl-Glycine [extracellular] → H+ [cytosol] + Tyrosyl-Cysteinyl-Glycine [cytosol]. Transport of TyrCysGly, Extracellular, encoded by SLC15A1 or SLC15A2. Closed in the default model.
- H+ [extracellular] + Tyrosyl-Cysteinyl-Threonine [extracellular] → H+ [cytosol] + Tyrosyl-Cysteinyl-Threonine [cytosol]. Transport of TyrCysThr, Extracellular, encoded by SLC15A1 or SLC15A2. Closed in the default model.
- H+ [extracellular] + Tyrosyl-Glutamate [extracellular] → H+ [cytosol] + Tyrosyl-Glutamate [cytosol]. Transport of TyrGlu, Extracellular, encoded by SLC15A1 or SLC15A2. Closed in the default model.
- H+ [extracellular] + Tyrosyl-Leucyl-Arginine [extracellular] → H+ [cytosol] + Tyrosyl-Leucyl-Arginine [cytosol]. Transport of TyrLeuArg, Extracellular, encoded by SLC15A1 or SLC15A2. Closed in the default model.
- H+ [extracellular] + Tyrosyl-Phenylalanyl-Tyrosine [extracellular] → H+ [cytosol] + Tyrosyl-Phenylalanyl-Tyrosine [cytosol]. Transport of TyrPhetyr, Extracellular, encoded by SLC15A1 or SLC15A2. Closed in the default model.
- H+ [extracellular] + Tyrosyl-Threonine [extracellular] → H+ [cytosol] + Tyrosyl-Threonine [cytosol]. Transport of TyrThr, Extracellular, encoded by SLC15A1 or SLC15A2. Closed in the default model.
- H+ [extracellular] + Tyrosyl-Tryptophanyl-Phenylalanine [extracellular] → H+ [cytosol] + Tyrosyl-Tryptophanyl-Phenylalanine [cytosol]. Transport of TyrTrpPhe, Extracellular, encoded by SLC15A1 or SLC15A2. Closed in the default model.
- H+ [extracellular] + Tyrosyl-Tyrosine [extracellular] → H+ [cytosol] + Tyrosyl-Tyrosine [cytosol]. Transport of Tyrtyr, Extracellular, encoded by SLC15A1 or SLC15A2. Closed in the default model.
- H+ [extracellular] + Tyrosyl-Valyl-Methionine [extracellular] → H+ [cytosol] + Tyrosyl-Valyl-Methionine [cytosol]. Transport of TyrValMet, Extracellular, encoded by SLC15A1 or SLC15A2. Closed in the default model.
- H+ [extracellular] + Valyl-Arginyl-Glycine [extracellular] → H+ [cytosol] + Valyl-Arginyl-Glycine [cytosol]. Transport of ValArgGly, Extracellular, encoded by SLC15A1 or SLC15A2. Closed in the default model.
- H+ [extracellular] + Valyl-Histidyl-Asparagine [extracellular] → H+ [cytosol] + Valyl-Histidyl-Asparagine [cytosol]. Transport of ValHisAsn, Extracellular, encoded by SLC15A1 or SLC15A2. Closed in the default model.
- H+ [extracellular] + Valyl-Leucyl-Phenylalanine [extracellular] → H+ [cytosol] + Valyl-Leucyl-Phenylalanine [cytosol]. Transport of ValLeuPhe, Extracellular, encoded by SLC15A1 or SLC15A2. Closed in the default model.
- H+ [extracellular] + Valyl-Lysyl-Tyrosine [extracellular] → H+ [cytosol] + Valyl-Lysyl-Tyrosine [cytosol]. Transport of ValLystyr, Extracellular, encoded by SLC15A1 or SLC15A2. Closed in the default model.
- H+ [extracellular] + Valyl-Phenylalanyl-Arginine [extracellular] → H+ [cytosol] + Valyl-Phenylalanyl-Arginine [cytosol]. Transport of ValPheArg, Extracellular, encoded by SLC15A1 or SLC15A2. Closed in the default model.
- H+ [extracellular] + Valyl-Prolyl-Tryptophan [extracellular] → H+ [cytosol] + Valyl-Prolyl-Tryptophan [cytosol]. Transport of ValProTrp, Extracellular, encoded by SLC15A1 or SLC15A2. Closed in the default model.
- H+ [extracellular] + Valyl-Seryl-Arginine [extracellular] → H+ [cytosol] + Valyl-Seryl-Arginine [cytosol]. Transport of ValSerArg, Extracellular, encoded by SLC15A1 or SLC15A2. Closed in the default model.
- H+ [extracellular] + Valyl-Tryptophanyl-Phenylalanine [extracellular] → H+ [cytosol] + Valyl-Tryptophanyl-Phenylalanine [cytosol]. Transport of ValTrpPhe, Extracellular, encoded by SLC15A1 or SLC15A2. Closed in the default model.
- H+ [extracellular] + Valyl-Tryptophanyl-Valine [extracellular] → H+ [cytosol] + Valyl-Tryptophanyl-Valine [cytosol]. Transport of ValTrpVal, Extracellular, encoded by SLC15A1 or SLC15A2. Closed in the default model.
- H+ [extracellular] + Valyl-Valine [extracellular] → H+ [cytosol] + Valyl-Valine [cytosol]. Transport of ValVal, Extracellular, encoded by SLC15A1 or SLC15A2. Closed in the default model.
- H+ [extracellular] + Tryptophanyl-Glycyl-Aspartate [extracellular] → H+ [cytosol] + Tryptophanyl-Glycyl-Aspartate [cytosol]. Transport of TrpGlyAsp, Extracellular, encoded by SLC15A1 or SLC15A2. Closed in the default model.
- 1-Gamma-Linolenoyl-Cholesterol, Cholesterol-Ester (18:3, Delta 6, 9, 12) [extracellular] → 1-Gamma-Linolenoyl-Cholesterol, Cholesterol-Ester (18:3, Delta 6, 9, 12) [cytosol]. Transport of 1-Gamma-Linolenoyl-Cholesterol, Cholesterol-Ester (18:3, Delta 6, 9, 12), no gene assigned. Closed in the default model.
- 1-Gamma-Linolenoyl-Cholesterol, Cholesterol-Ester (18:3, Delta 6, 9, 12) [cytosol] → 1-Gamma-Linolenoyl-Cholesterol, Cholesterol-Ester (18:3, Delta 6, 9, 12) [lysosome]. Intracellular Transport of 1-Gamma-Linolenoyl-Cholesterol, Cholesterol-Ester (18:3, Delta 6, 9, 12), no gene assigned. Closed in the default model.
- 1-Linoleoyl-Cholesterol, Cholesterol-Ester (18:2, Delta 9, 12) [extracellular] → 1-Linoleoyl-Cholesterol, Cholesterol-Ester (18:2, Delta 9, 12) [cytosol]. Transport of 1-Gamma-Linolenoyl-Cholesterol, Cholesterol-Ester (18:2, Delta 9, 12), no gene assigned. Closed in the default model.
- 1-Linoleoyl-Cholesterol, Cholesterol-Ester (18:2, Delta 9, 12) [cytosol] → 1-Linoleoyl-Cholesterol, Cholesterol-Ester (18:2, Delta 9, 12) [lysosome]. Intracellular Transport of 1-Linoleoyl-Cholesterol, Cholesterol-Ester (18:2, Delta 9, 12), no gene assigned. Closed in the default model.

Subsystem: Transport reactions